742766.3 (emmamglass/ProbioticsAndWomensHealth): Nitrotoluene degradation
Organism: Dysgonomonas gadei ATCC BAA-286
3 reactions and 2 genes.
The model file names no subsystems; reactions are grouped by the subsystem or pathway that their identifiers have in BiGG, VMH, KEGG or MetaCyc, so a group may be only a fragment of its pathway.
The model names genes by KEGG entries, such as dys:G7050_14460. These are probably homologs, not this organism's own genes.

1. rxn07804 (rxn07804_c), EC 1.-.-.-
   Trinitrotoluene + 2 NADPH + 2 H+ ⇌ 4-Hydroxylamino-2,6-dinitrotoluene + H2O + 2 NADP  (cytosol)
   Genes: dys:G7050_14460 or mpl:Mpal_1679

2. rxn07807 (rxn07807_c), EC 1.-.-.-
   2 NADH + 2 H+ + Trinitrotoluene ⇌ H2O + 2 NAD + 4-Hydroxylamino-2,6-dinitrotoluene  (cytosol)
   Genes: dys:G7050_14460 or mpl:Mpal_1679

3. rxn07832 (rxn07832_c), EC 1.-.-.-
   2 NADH + 2 H+ + Trinitrotoluene ⇌ 2-Hydroxylamino-4,6-dinitrotoluene + H2O + 2 NAD  (cytosol)
   Genes: dys:G7050_14460 or mpl:Mpal_1679

Genes: dys:G7050_14460, mpl:Mpal_1679